# Glycerophospholipid metabolism - Thermococcus sp. AM4
KEGG pathway tha00564
Organism: Thermococcus sp. AM4 (Prokaryotes > Archaea > Methanobacteriota > Thermococcus)
Genes are placed on KEGG's reference pathway by orthology. The organism may not use every step.
Class: Metabolism > Lipid metabolism

[Reactions]
  sn-Glycero-3-phosphocholine => sn-Glycerol 3-phosphate + Choline. sn-Glycero-3-phosphocholine + H2O <=> Choline + sn-Glycerol 3-phosphate (R01030, EC 3.1.4.46). Catalysed by glycerophosphoryl diester phosphodiesterase: TAM4_1752, TAM4_1793.
  Glycerone phosphate => sn-Glycerol 1-phosphate. sn-Glycerol 1-phosphate + NAD+ <=> Glycerone phosphate + NADH + H+ (R05679, EC 1.1.1.261). Catalysed by glycerol-1-phosphate dehydrogenase [NAD(P)+]: TAM4_1506.
  sn-Glycerol 1-phosphate => 3-(O-Geranylgeranyl)-sn-glycerol 1-phosphate. Geranylgeranyl diphosphate + sn-Glycerol 1-phosphate <=> Diphosphate + 3-(O-Geranylgeranyl)-sn-glycerol 1-phosphate (R04158, EC 2.5.1.41). Catalysed by phosphoglycerol geranylgeranyltransferase: TAM4_2030.
  3-(O-Geranylgeranyl)-sn-glycerol 1-phosphate => 2,3-Bis-(O-geranylgeranyl)-sn-glycerol 1-phosphate. Geranylgeranyl diphosphate + 3-(O-Geranylgeranyl)-sn-glycerol 1-phosphate <=> Diphosphate + 2,3-Bis-(O-geranylgeranyl)-sn-glycerol 1-phosphate (R04520, EC 2.5.1.42). Catalysed by geranylgeranylglycerol-phosphate geranylgeranyltransferase: TAM4_1485.
  2,3-Bis-(O-geranylgeranyl)-sn-glycerol 1-phosphate => CDP-2,3-bis-(O-geranylgeranyl)-sn-glycerol. CTP + 2,3-Bis-(O-geranylgeranyl)-sn-glycerol 1-phosphate <=> Diphosphate + CDP-2,3-bis-(O-geranylgeranyl)-sn-glycerol (R08966, EC 2.7.7.67). Catalysed by CDP-2,3-bis-(O-geranylgeranyl)-sn-glycerol synthase: TAM4_297.
  2,3-Bis-(O-geranylgeranyl)-sn-glycerol 1-phosphate => 2,3-Bis-(O-phytanyl)-sn-glycerol 1-phosphate. 2,3-Bis-(O-phytanyl)-sn-glycerol 1-phosphate + 8 NAD+ <=> 2,3-Bis-(O-geranylgeranyl)-sn-glycerol 1-phosphate + 8 NADH + 8 H+ (R10325, EC 1.3.1.101). Catalysed by digeranylgeranylglycerophospholipid reductase: TAM4_1982.
  2,3-Bis-(O-geranylgeranyl)-sn-glycerol 1-phosphate => 2,3-Bis-(O-phytanyl)-sn-glycerol 1-phosphate. 2,3-Bis-(O-phytanyl)-sn-glycerol 1-phosphate + 8 NADP+ <=> 2,3-Bis-(O-geranylgeranyl)-sn-glycerol 1-phosphate + 8 NADPH + 8 H+ (R10326, EC 1.3.1.101). Catalysed by digeranylgeranylglycerophospholipid reductase: TAM4_1982.
  2,3-Bis-(O-geranylgeranyl)-sn-glycerol 1-phosphate => 2,3-Bis-(O-phytanyl)-sn-glycerol 1-phosphate. 2,3-Bis-(O-phytanyl)-sn-glycerol 1-phosphate + Acceptor <=> 2,3-Bis-(O-geranylgeranyl)-sn-glycerol 1-phosphate + Reduced acceptor (R10331, EC 1.3.7.11). Catalysed by digeranylgeranylglycerophospholipid reductase: TAM4_1982.
  Glycerone phosphate => sn-Glycerol 1-phosphate. sn-Glycerol 1-phosphate + NADP+ <=> Glycerone phosphate + NADPH + H+ (R05680, EC 1.1.1.261). Catalysed by glycerol-1-phosphate dehydrogenase [NAD(P)+]: TAM4_1506.
  sn-Glycerol 3-phosphate <=> Glycerone phosphate. sn-Glycerol 3-phosphate + FAD <=> Glycerone phosphate + FADH2 (R00848, EC 1.1.5.3). Catalysed by glycerol-3-phosphate dehydrogenase: TAM4_83.
  sn-Glycero-3-phosphoethanolamine => Ethanolamine + sn-Glycerol 3-phosphate. sn-Glycero-3-phosphoethanolamine + H2O <=> Ethanolamine + sn-Glycerol 3-phosphate (R01470, EC 3.1.4.46). Catalysed by glycerophosphoryl diester phosphodiesterase: TAM4_1752, TAM4_1793.
